Histidine metabolism in Staphylococcus aureus M0831
Subsystem of AGORA2 Staphylococcus aureus M0831, a genome-scale metabolic model of Staphylococcus aureus M0831, version 2.01. It holds 17 reactions and 16 genes.

reaction | equation | compartment | EC | gene rule | PMID
ATP phosphoribosyltransferase | ATP + 5-Phospho-alpha-D-ribose 1-diphosphate => Diphosphate + 1-(5-Phosphoribosyl)-ATP | cytosol | 2.4.2.17 | 1213728.3.2252_2.peg | -
phosphoribosyl-ATP pyrophosphatase | H2O + 1-(5-Phosphoribosyl)-ATP => H+ + Diphosphate + 1-(5-Phosphoribosyl)-AMP | cytosol | 3.6.1.31 | 1213728.3.2244_5_4.peg | -
phosphoribosyl-AMP cyclohydrolase | H2O + 1-(5-Phosphoribosyl)-AMP => 1-(5-Phosphoribosyl)-5-[(5-phosphoribosylamino)methylideneamino]imidazole-4-carboxamide | cytosol | 3.5.4.19 | 1213728.3.2244_5_4.peg | -
1-(5-phosphoribosyl)-5-[(5-phosphoribosylamino)methylideneamino)imidazole-4-carboxamide isomerase | 1-(5-Phosphoribosyl)-5-[(5-phosphoribosylamino)methylideneamino]imidazole-4-carboxamide <=> 5-[(5-phospho-1-deoxyribulos-1-ylamino)methylideneamino]-1-(5-phosphoribosyl)imidazole-4-carboxamide | cytosol | 5.3.1.16 | 1213728.3.2246_6.peg | -
Imidazole-glycerol-3-phosphate synthase | L-glutamine + 5-[(5-phospho-1-deoxyribulos-1-ylamino)methylideneamino]-1-(5-phosphoribosyl)imidazole-4-carboxamide => 5-Amino-1-(5-Phospho-D-ribosyl)imidazole-4-carboxamide + D-erythro-1-(Imidazol-4-yl)glycerol 3-phosphate + L-glutamate + H+ | cytosol | 2.4.2.- | 1213728.3.2247_7.peg | -
imidazoleglycerol-phosphate dehydratase | D-erythro-1-(Imidazol-4-yl)glycerol 3-phosphate => H2O + 3-(Imidazol-4-yl)-2-oxopropyl phosphate | cytosol | 4.2.1.19 | 1213728.3.2248_8.peg | -
Histidinol-phosphate aminotransferase (EC 2.6.1.9) | 2-Oxoglutarate + L-Histidinol phosphate <=> L-glutamate + 3-(Imidazol-4-yl)-2-oxopropyl phosphate | cytosol | 2.6.1.9 | B464_RS04510 and B464_RS15615 | -
histidinol-phosphatase | H2O + L-Histidinol phosphate => L-Histidinol + phosphate | cytosol | 3.1.3.15 | - | -
histidinol dehydrogenase | H2O + L-Histidinol + 2 NAD+ => 3 H+ + L-histidine + 2 NADH | cytosol | 1.1.1.23 | 1213728.3.2250_15.peg | -
Histidase | L-histidine => Ammonium + Urocanate | cytosol | 4.3.1.3 | B464_RS15845 | -
Urocanase | H2O + Urocanate => 4-Imidazolone-5-propanoate | cytosol | 4.2.1.49 | B464_RS13685 | -
Imidazolonepropionase | 4-Imidazolone-5-propanoate + H2O => N-Formimidoyl-L-glutamate + H+ | cytosol | 3.5.2.7 | B464_RS13680 | -
formimidoylglutamase | N-Formimidoyl-L-glutamate + H2O + H+ => Formamide + L-glutamate | cytosol | 3.5.3.8 | B464_RS13700 | -
L-histidinol:NAD+ oxidoreductase | L-Histidinol + NAD+ <=> H+ + L-Histidinal + NADH | cytosol | - | B464_RS15620 | -
L-histidinal:NAD+ oxidoreductase | H2O + L-Histidinal + NAD+ => 2 H+ + L-histidine + NADH | cytosol | - | B464_RS15620 | -
Imidazole Acetaldeyde Dehydrogenase | H2O + imidazole-4-acetaldehyde + NAD+ => 2 H+ + imidazol-4-ylacetate + NADH | cytosol | 1.2.1.3 | B464_RS12525 or B464_RS11465 | -
iad[c] amidohydrolase | H2O + Indole-3-acetamide => indole-3-acetate + Ammonium | cytosol | 3.5.1.4 | B464_RS12020 | -